Lactobacillus delbrueckii subsp. lactis strain KCTC 3034 (Tjmoutinho/Lactobacillus): Anthocyanin biosynthesis
Organism: Lactobacillus delbrueckii subsp. lactis
6 reactions and 1 gene.
The model file names no subsystems; reactions are grouped by the subsystem or pathway that their identifiers have in BiGG, VMH, KEGG or MetaCyc, so a group may be only a fragment of its pathway.

reaction | equation | compartment | EC | gene rule | PMID
hydroxycinnamoyl-CoA:anthocyanidin 3,5-diglucoside 5-O-glucoside-6'''-O-hydroxycinnamoyltransferase | 4-Coumaroyl-CoA + Pelargonin <-> CoA + Pelargonidin 3-O-beta-D-glucoside 5-O-(6-coumaroyl-beta-D-glucoside) | cytosol | 2.3.1.153 | 29397_._17_._peg_._816 | -
hydroxycinnamoyl-CoA:anthocyanidin 3,5-diglucoside 5-O-glucoside-6'''-O-hydroxycinnamoyltransferase | Caffeoyl-CoA + Cyanin <-> CoA + Cyanidin 3-glucoside 5-caffeoylglucoside | cytosol | 2.3.1.153 | 29397_._17_._peg_._816 | -
hydroxycinnamoyl-CoA:anthocyanidin 3,5-diglucoside 5-O-glucoside-6'''-O-hydroxycinnamoyltransferase | Caffeoyl-CoA + Delphin <-> CoA + Delphinidin 3-glucoside 5-caffoyl-glucoside | cytosol | 2.3.1.153 | 29397_._17_._peg_._816 | -
hydroxycinnamoyl-CoA:anthocyanidin 3,5-diglucoside 5-O-glucoside-6'''-O-hydroxycinnamoyltransferase | 4-Coumaroyl-CoA + Delphin <-> CoA + Delphinidin 3-O-beta-D-glucoside 5-O-(6-coumaroyl-beta-D-glucoside) | cytosol | 2.3.1.153 | 29397_._17_._peg_._816 | -
hydroxycinnamoyl-CoA:anthocyanidin 3,5-diglucoside 5-O-glucoside-6'''-O-hydroxycinnamoyltransferase | Caffeoyl-CoA + Pelargonin <-> CoA + Pelargonidin 3-glucoside 5-caffeoylglucoside | cytosol | 2.3.1.153 | 29397_._17_._peg_._816 | -
hydroxycinnamoyl-CoA:anthocyanidin 3,5-diglucoside 5-O-glucoside-6'''-O-hydroxycinnamoyltransferase | 4-Coumaroyl-CoA + Cyanin <-> CoA + Cyanidin 3-O-beta-D-glucoside 5-O-(6-coumaroyl-beta-D-glucoside) | cytosol | 2.3.1.153 | 29397_._17_._peg_._816 | -